tarmodel (hongzhonglu/AlphaGEM): Pyruvate metabolism
Organism: an organism or community that the file does not name
23 reactions and 26 genes.

1. acetyl-CoA synthetase (r_0112), EC 6.2.1.1
   acetate + ATP + CoA -> acetyl-CoA + AMP + diphosphate  (cytosol)
   Genes: Q59XW4 or Q8NJN3
   Evidence: PMID 8910545
   KEGG R00235; MetaNetX MNXR95413

2. malate synthase (r_0716), EC 2.3.3.9
   acetyl-CoA + glyoxylate + H2O -> (S)-malate + CoA + H+  (cytosol)
   Genes: Q5APD2
   KEGG R00472; MetaNetX MNXR101347

3. acetyl-CoA synthetase nuclear (r_0114), EC 6.2.1.1
   acetate + ATP + CoA -> acetyl-CoA + AMP + diphosphate  (nucleus)
   Genes: Q59XW4 or Q8NJN3
   Evidence: PMID 16857587
   KEGG R00235; MetaNetX MNXR95413

4. homocitrate synthase (r_0543), EC 2.3.3.14
   2-oxoglutarate + acetyl-CoA + H2O -> CoA + H+ + homocitrate  (nucleus)
   Genes: unknown gene
   KEGG R00271; MetaNetX MNXR141692
   Note: MetaNetX ID curated (PR #220)

5. aldehyde dehydrogenase (acetylaldehyde, NADP) (r_0175), EC 1.2.1.5
   acetaldehyde + H2O + NADP(+) -> acetate + 2 H+ + NADPH  (mitochondrion)
   Genes: unknown gene
   Evidence: PMID 15256563
   KEGG R00711; MetaNetX MNXR95750

6. acetyl-CoA synthetase (r_0113), EC 6.2.1.1
   acetate + ATP + CoA -> acetyl-CoA + AMP + diphosphate  (mitochondrion)
   Genes: Q59XW4 or Q8NJN3
   KEGG R00235; MetaNetX MNXR95413

7. acetyl-CoA hydrolase (r_0111), EC 3.1.2.1
   acetyl-CoA + H2O -> acetate + CoA + H+  (mitochondrion)
   Genes: P83773
   KEGG R00227; MetaNetX MNXR95363

8. succinyl-CoA:acetate CoA transferase (r_4039), EC 3.1.2.1
   acetate + succinyl-CoA <-> acetyl-CoA + succinate  (mitochondrion)
   Genes: P83773
   Evidence: PMID 19298859
   KEGG R10343; MetaNetX MNXR104636

9. homocitrate synthase (r_1838), EC 2.3.3.14
   2-oxoglutarate + acetyl-CoA + H2O -> CoA + H+ + homocitrate  (mitochondrion)
   Genes: unknown gene
   KEGG R00271; MetaNetX MNXR141692
   Note: MetaNetX ID curated (PR #220)

10. hydroxyacylglutathione hydrolase (r_0554), EC 3.1.2.6
   (R)-S-lactoylglutathione + H2O -> (R)-lactate + glutathione + H+  (mitochondrion)
   Genes: A0A1D8PID4
   KEGG R01736; MetaNetX MNXR100353

11. (R)-lactate:ferricytochrome-c 2-oxidoreductase (r_0002), EC 1.1.2.4, 1.1.99.-
   (R)-lactate + 2 ferricytochrome c -> 2 ferrocytochrome c + pyruvate  (mitochondrion)
   Genes: A0A1D8PJK5 and P53698
   KEGG R00197; MetaNetX MNXR138960
   Note: MetaNetX ID curated (PR #220)

12. malate synthase (r_0717), EC 2.3.3.9
   acetyl-CoA + glyoxylate + H2O -> (S)-malate + CoA + H+  (compartment p)
   Genes: Q5APD2
   Evidence: PMID 11846793
   KEGG R00472; MetaNetX MNXR101347

13. malic enzyme (NAD) (r_0718), EC 1.1.1.38
   (S)-malate + NAD -> CO2 + NADH + pyruvate  (mitochondrion)
   Genes: Q5A4M2
   Evidence: PMID 9603875, 15491864, 22851014
   KEGG R00214; MetaNetX MNXR101446

14. malic enzyme (NADP) (r_0719), EC 1.1.1.38
   (S)-malate + NADP(+) -> CO2 + NADPH + pyruvate  (mitochondrion)
   Genes: Q5A4M2
   Evidence: PMID 9603875, 15491864, 22851014
   KEGG R00214; MetaNetX MNXR101446

15. (R)-lactate:ferricytochrome-c 2-oxidoreductase (r_0001), EC 1.1.2.4, 1.1.99.-
   (R)-lactate [cytosol] + 2 ferricytochrome c [mitochondrion] -> 2 ferrocytochrome c [mitochondrion] + pyruvate [cytosol]
   Genes: unknown gene
   KEGG R00197; MetaNetX MNXR138960
   Note: MetaNetX ID curated (PR #220)

16. pyruvate carboxylase (r_0958), EC 6.4.1.1
   ATP + bicarbonate + pyruvate -> ADP + H+ + oxaloacetate + phosphate  (cytosol)
   Genes: unknown gene
   KEGG R00344; MetaNetX MNXR102391

17. oxaloacetate carboxy-lyase (pyruvate-forming) (r_4185), EC 4.1.3.17, 4.1.1.3
   H+ + oxaloacetate -> CO2 + pyruvate  (cytosol)
   Genes: Q5AP69
   KEGG R00217; MetaNetX MNXR102097
   Note: added after new annotation (PR #142)

18. (S)-lactate:ferricytochrome-c 2-oxidoreductase (r_0004), EC 1.1.2.3
   (S)-lactate [cytosol] + 2 ferricytochrome c [mitochondrion] -> 2 ferrocytochrome c [mitochondrion] + pyruvate [cytosol]
   Genes: P53698 and Q5AKX8
   KEGG R00196; MetaNetX MNXR138959
   Note: MetaNetX ID curated (PR #220)

19. hydroxyacylglutathione hydrolase (r_0553), EC 3.1.2.6
   (R)-S-lactoylglutathione + H2O -> (R)-lactate + glutathione + H+  (cytosol)
   Genes: A0A1D8PID4
   KEGG R01736; MetaNetX MNXR100353

20. (R)-lactate hydro-lyase (r_4236), EC 4.2.1.130
   (R)-lactate + H+ <-> H2O + methylglyoxal  (cytosol)
   Genes: Q5AF03
   KEGG R09796; MetaNetX MNXR100354
   Note: added after new annotation (PR #142)

21. L-lactaldehyde:NADP+ 1-oxidoreductase (r_0688), EC 1.1.1.-, 1.1.1.21, 1.1.1.265, 1.1.1.283
   H+ + methylglyoxal + NADPH -> (S)-lactaldehyde + NADP(+)  (cytosol)
   Genes: A0A1D8PD78 or Q59Z55 or Q59QH2 or A0A1D8PNK3 or A0A1D8PEJ8 or A0A1D8PHQ6 or A0A1D8PHU5 or A0A1D8PQR8 or A0A1D8PS29 or Q59T49 or Q5ABT9 or A0A1D8PCJ0 or P83775 or A0A1D8PD78 or A0A1D8PD74
   Evidence: PMID 12722185
   KEGG R02260; MetaNetX MNXR101010

22. lactaldehyde dehydrogenase (r_0696)
   (S)-lactaldehyde + H2O + NAD -> (S)-lactate + 2 H+ + NADH  (cytosol)
   Genes: A0A1D8PEJ8 or A0A1D8PHQ6 or A0A1D8PHU5 or A0A1D8PQR8 or A0A1D8PS29 or Q59T49 or Q5ABT9 or A0A1D8PCJ0 or P83775
   Evidence: PMID 3908097
   KEGG R01446; MetaNetX MNXR101018

23. lactoylglutathione lyase (r_0697), EC 4.4.1.5
   glutathione + methylglyoxal -> (R)-S-lactoylglutathione  (cytosol)
   Genes: Q5ABB2
   KEGG R02530; MetaNetX MNXR100355

Genes: A0A1D8PJK5, P53698, Q5AKX8, P83773, Q59XW4, Q8NJN3, A0A1D8PID4, A0A1D8PD78, Q59Z55, Q59QH2, A0A1D8PNK3, A0A1D8PEJ8, A0A1D8PHQ6, A0A1D8PHU5, A0A1D8PQR8, A0A1D8PS29, Q59T49, Q5ABT9, A0A1D8PCJ0, P83775, A0A1D8PD74, Q5ABB2, Q5APD2, Q5A4M2, Q5AP69, Q5AF03